Enterobacter-Hormaechei (paromita98/RECONSTRUCTION-OF-GENOME-SCALE-METABOLIC-MODEL): even iso-branched-chain fatty acid biosynthesis
Organism: Enterobacter hormaechei
71 reactions and 12 genes.

- 2-Oxoglutarate + L-Leucine ⇌ L-Glutamate + 4MOP in the cytosol. L-Leucine:2-oxoglutarate aminotransferase (EC 2.6.1.42), no gene assigned. KEGG R01090; MetaNetX MNXR96229.
- 2-Oxoglutarate + L-Valine ⇌ L-Glutamate + 3-Methyl-2-oxobutanoate in the cytosol. L-Valine:2-oxoglutarate aminotransferase (EC 2.6.1.42), no gene assigned. KEGG R01214; MetaNetX MNXR96230.
- 2-Oxoglutarate + L-Isoleucine ⇌ L-Glutamate + 3MOP in the cytosol. L-Isoleucine:2-oxoglutarate aminotransferase (EC 2.6.1.42), no gene assigned. KEGG R02199; MetaNetX MNXR96228.
- NAD + CoA + 3MOP → CO2 + NADH + 2-Methylbutyryl-CoA in the cytosol. (S)-3-methyl-2-oxopentanoate:NAD+ 2-oxidoreductase (CoA-methylbutanoylating) (EC 1.2.1.25), encoded by NZ_CP035385_1_1326557_1327753. MetaNetX MNXR102174.
- NAD + CoA + 3-Methyl-2-oxobutanoate → CO2 + NADH + Isobutyryl-CoA in the cytosol. 3-methyl-2-oxobutanoate:NAD+ oxidoreductase (CoA-mehtylpropanoylating) (EC 1.2.1.25), encoded by NZ_CP035385_1_1326557_1327753. KEGG R01210; MetaNetX MNXR102173.
- NAD + CoA + 4MOP → CO2 + NADH + Isovaleryl-CoA in the cytosol. 4-methyl-2-oxopentanoate:NAD+ oxidoreductase (CoA-mehtylpropanoylating) (EC 1.2.1.25), encoded by NZ_CP035385_1_1326557_1327753. KEGG R01651; MetaNetX MNXR102172.
- H+ + NADH + (2E)-Dodecenoyl-[acp] → NAD + Dodecanoyl-ACP in the cytosol. Dodecanoyl-[acyl-carrier protein]:malonyl-CoA C-acyltransferase(decarboxylating, oxoacyl- and enoyl-reducing) (EC 1.3.1.9), encoded by NZ_CP035385_1_2596320_2597096 or NZ_CP035385_1_2785004_2783322. KEGG R04724; MetaNetX MNXR109080.
- H+ + Dodecanoyl-ACP + Malonyl-acyl-carrierprotein- → CO2 + 3-oxotetradecanoyl-acp + ACP in the cytosol. dodecanoyl-[acyl-carrier-protein]:malonyl-[acyl-carrier-protein] C-acyltransferase (decarboxylating) (EC 2.3.1.179, 2.3.1.41), encoded by NZ_CP035385_1_1709717_1710667 or NZ_CP035385_1_1712845_1714083 or NZ_CP035385_1_2785004_2783322 or NZ_CP035385_1_3328157_3326952 or NZ_CP035385_1_4512008_4513222. KEGG R04726; MetaNetX MNXR109082.
- NADP + HMA ⇌ H+ + NADPH + 3-oxotetradecanoyl-acp in the cytosol. (3R)-3-Hydroxytetradecanoyl-[acyl-carrier-protein]:NADP+ oxidoreductase (EC 1.1.1.100), encoded by NZ_CP035385_1_1711628_1712359 or NZ_CP035385_1_2785004_2783322. KEGG R04566; MetaNetX MNXR94944.
- H2O + Dodecanoyl-ACP → H+ + ACP + ddca in the cytosol. Dodecanoyl-[acyl-carrier-protein] hydrolase (EC 3.1.2.14), encoded by NZ_CP035385_1_1099935_1097443 or NZ_CP035385_1_1106797_1106177. KEGG R04014; MetaNetX MNXR108591.
- (R)-3-Hydroxybutanoyl-[acyl-carrier protein] → H2O + But-2-enoyl-[acyl-carrier protein] in the cytosol. (3R)-3-Hydroxybutanoyl-[acyl-carrier-protein] hydro-lyase (EC 4.2.1.59, 4.2.1.58, 4.2.1.60, 4.2.1.61), encoded by NZ_CP035385_1_1605070_1604555 or NZ_CP035385_1_828106_828558. KEGG R04428; MetaNetX MNXR94886.
- H+ + NADH + But-2-enoyl-[acyl-carrier protein] → NAD + Butyryl-ACP in the cytosol. Butyryl-[acyl-carrier protein]:malonyl-CoA C-acyltransferase(decarboxylating, oxoacyl- and enoyl-reducing) (EC 1.3.1.9), encoded by NZ_CP035385_1_2596320_2597096 or NZ_CP035385_1_2785004_2783322. KEGG R04429; MetaNetX MNXR108883.
- H+ + Butyryl-ACP + Malonyl-acyl-carrierprotein- → CO2 + 3-Oxohexanoyl-[acp] + ACP in the cytosol. butyryl-[acyl-carrier protein]:malonyl-[acyl-carrier-protein] C-acyltransferase (decarboxylating) (EC 2.3.1.179, 2.3.1.41), encoded by NZ_CP035385_1_1709717_1710667 or NZ_CP035385_1_1712845_1714083 or NZ_CP035385_1_2785004_2783322 or NZ_CP035385_1_3328157_3326952 or NZ_CP035385_1_4512008_4513222. KEGG R04952; MetaNetX MNXR109245.
- NADP + D-3-Hydroxyhexanoyl-[acp] ⇌ H+ + NADPH + 3-Oxohexanoyl-[acp] in the cytosol. (3R)-3-Hydroxyhexanoyl-[acyl-carrier-protein]:NADP+ oxidoreductase (EC 1.1.1.100), encoded by NZ_CP035385_1_1711628_1712359 or NZ_CP035385_1_2785004_2783322. KEGG R04953; MetaNetX MNXR94952.
- H+ + NADPH + But-2-enoyl-[acyl-carrier protein] → NADP + Butyryl-ACP in the cytosol. Butyryl-[acyl-carrier protein]:malonyl-CoA C-acyltransferase(decarboxylating, oxoacyl- and enoyl-reducing and thioester-hydrolysing) (EC 1.3.1.39, 1.3.1.10), encoded by NZ_CP035385_1_2596320_2597096. KEGG R04430; MetaNetX MNXR108884.
- (R)-3-Hydroxyacyl-[acyl-carrier protein] ⇌ H2O + But-2-enoyl-[acyl-carrier protein] in the cytosol. 3-hydroxyacyl-[acyl-carrier-protein] dehydratase (n-C4:0) (EC 4.2.1.59, 4.2.1.58, 4.2.1.60, 4.2.1.61), encoded by NZ_CP035385_1_1605070_1604555 or NZ_CP035385_1_828106_828558.
- D-3-Hydroxyhexanoyl-[acp] ⇌ H2O + (2E)-Hexenoyl-[acp] in the cytosol. (3R)-3-Hydroxybutanoyl-[acyl-carrier-protein] hydro-lyase (EC 4.2.1.59, 4.2.1.58, 4.2.1.60, 4.2.1.61), encoded by NZ_CP035385_1_1605070_1604555 or NZ_CP035385_1_2785004_2783322 or NZ_CP035385_1_828106_828558. KEGG R04954; MetaNetX MNXR94887.
- H+ + NADH + (2E)-Hexenoyl-[acp] → NAD + Hexanoyl-ACP in the cytosol. Hexanoyl-[acyl-carrier protein]:malonyl-CoA C-acyltransferase(decarboxylating, oxoacyl- and enoyl-reducing) (EC 1.3.1.9), encoded by NZ_CP035385_1_2596320_2597096 or NZ_CP035385_1_2785004_2783322. KEGG R04955; MetaNetX MNXR109246.
- H+ + Hexanoyl-ACP + Malonyl-acyl-carrierprotein- → CO2 + 3-oxooctanoyl-acp + ACP in the cytosol. hexanoyl-[acyl-carrier protein]:malonyl-[acyl-carrier-protein] C-acyltransferase (decarboxylating) (EC 2.3.1.179, 2.3.1.41), encoded by NZ_CP035385_1_1709717_1710667 or NZ_CP035385_1_1712845_1714083 or NZ_CP035385_1_2785004_2783322 or NZ_CP035385_1_3328157_3326952 or NZ_CP035385_1_4512008_4513222. KEGG R04957; MetaNetX MNXR109248.
- NADP + (R)-3-Hydroxyoctanoyl-[acyl-carrier protein] ⇌ H+ + NADPH + 3-oxooctanoyl-acp in the cytosol. (3R)-3-Hydroxyoctanoyl-[acyl-carrier-protein]:NADP+ oxidoreductase (EC 1.1.1.100), encoded by NZ_CP035385_1_1711628_1712359 or NZ_CP035385_1_2785004_2783322. KEGG R04536; MetaNetX MNXR94953.
- H+ + NADPH + (2E)-Hexenoyl-[acp] → NADP + Hexanoyl-ACP in the cytosol. Hexanoyl-[acyl-carrier protein]:oxoacyl- and enoyl-reducing and thioester-hydrolysing) (EC 2.3.1.86, 2.3.1.85), encoded by NZ_CP035385_1_2596320_2597096 or NZ_CP035385_1_2785004_2783322. KEGG R04956; MetaNetX MNXR109247.
- R-3-hydroxypalmitoyl-acyl-carrierprotein- ⇌ H2O + (2E)-Hexadecenoyl-[acp] in the cytosol. (3R)-3-Hydroxypalmitoyl-[acyl-carrier-protein] hydro-lyase (EC 4.2.1.59, 4.2.1.58, 4.2.1.60, 4.2.1.61), encoded by NZ_CP035385_1_1605070_1604555 or NZ_CP035385_1_2785004_2783322 or NZ_CP035385_1_828106_828558. KEGG R04544; MetaNetX MNXR94881.
- H+ + NADH + (2E)-Hexadecenoyl-[acp] → NAD + hexadecanoyl-acp in the cytosol. Hexadecanoyl-[acyl-carrier protein]:malonyl-CoA C-acyltransferase(decarboxylating, oxoacyl- and enoyl-reducing) (EC 1.3.1.9), encoded by NZ_CP035385_1_2596320_2597096 or NZ_CP035385_1_2785004_2783322. KEGG R04969; MetaNetX MNXR109258.
- H+ + NADPH + (2E)-Hexadecenoyl-[acp] → NADP + hexadecanoyl-acp in the cytosol. Hexadecanoyl-[acyl-carrier protein:malonyl-CoA C-acyltransferase(decarboxylating, oxoacyl- and enoyl-reducing and thioester-hydrolysing) (EC 2.3.1.86, 2.3.1.85), encoded by NZ_CP035385_1_2596320_2597096 or NZ_CP035385_1_2785004_2783322. KEGG R04970; MetaNetX MNXR109259.
- H+ + NADH + (2E)-Hexadecenoyl-[acp] → NAD + Palmitoyl-ACP in the cytosol. trans hexadecenoyl-[acp] reductase (EC 1.3.1.9), encoded by NZ_CP035385_1_2596320_2597096.
- H+ + NADPH + (2E)-Hexadecenoyl-[acp] ⇌ NADP + Palmitoyl-ACP in the cytosol. trans hexadecenoyl-[acp] reductase (NADPH, B-specific) (EC 1.3.1.39, 1.3.1.10), encoded by NZ_CP035385_1_2596320_2597096.
- (R)-3-Hydroxyoctanoyl-[acyl-carrier protein] → H2O + (2E)-Octenoyl-[acp] in the cytosol. (3R)-3-Hydroxybutanoyl-[acyl-carrier-protein] hydro-lyase (EC 4.2.1.59, 4.2.1.58, 4.2.1.60, 4.2.1.61), encoded by NZ_CP035385_1_1605070_1604555 or NZ_CP035385_1_2785004_2783322 or NZ_CP035385_1_828106_828558. KEGG R04537; MetaNetX MNXR94888.
- H+ + NADH + (2E)-Octenoyl-[acp] → NAD + Octanoyl-ACP in the cytosol. Octanoyl-[acyl-carrier protein]:malonyl-CoA C-acyltransferase(decarboxylating, oxoacyl- and enoyl-reducing) (EC 1.3.1.9), encoded by NZ_CP035385_1_2596320_2597096 or NZ_CP035385_1_2785004_2783322. KEGG R04958; MetaNetX MNXR109249.
- H+ + Octanoyl-ACP + Malonyl-acyl-carrierprotein- → CO2 + 3-oxodecanoyl-acp + ACP in the cytosol. Octanoyl-[acyl-carrier protein]:malonyl-[acyl-carrier-protein] C-acyltransferase (decarboxylating) (EC 2.3.1.179, 2.3.1.41), encoded by NZ_CP035385_1_1709717_1710667 or NZ_CP035385_1_1712845_1714083 or NZ_CP035385_1_2785004_2783322 or NZ_CP035385_1_3328157_3326952 or NZ_CP035385_1_4512008_4513222. KEGG R04960; MetaNetX MNXR109251.
- H+ + NADPH + 3-oxodecanoyl-acp → NADP + (R)-3-Hydroxydecanoyl-[acyl-carrier protein] in the cytosol. (3R)-3-Hydroxydecanoyl-[acyl-carrier-protein]:NADP+ oxidoreductase (EC 1.1.1.100), encoded by NZ_CP035385_1_1711628_1712359 or NZ_CP035385_1_2785004_2783322. KEGG R04534; MetaNetX MNXR94941.
- (R)-3-Hydroxydecanoyl-[acyl-carrier protein] ⇌ H2O + (2E)-Decenoyl-[acp] in the cytosol. (3R)-3-Hydroxybutanoyl-[acyl-carrier-protein] hydro-lyase (EC 4.2.1.59, 4.2.1.58, 4.2.1.60, 4.2.1.61), encoded by NZ_CP035385_1_1605070_1604555 or NZ_CP035385_1_2785004_2783322 or NZ_CP035385_1_828106_828558. KEGG R04535; MetaNetX MNXR94876.
- H+ + NADH + (2E)-Decenoyl-[acp] → NAD + Decanoyl-ACP in the cytosol. Decanoyl-[acyl-carrier protein]:malonyl-CoA C-acyltransferase(decarboxylating, oxoacyl- and enoyl-reducing) (EC 1.3.1.9), encoded by NZ_CP035385_1_2596320_2597096 or NZ_CP035385_1_2785004_2783322. KEGG R04961; MetaNetX MNXR109252.
- H+ + Decanoyl-ACP + Malonyl-acyl-carrierprotein- → CO2 + 3-oxododecanoyl-acp + ACP in the cytosol. Decanoyl-[acyl-carrier protein]:malonyl-[acyl-carrier-protein] C-acyltransferase (decarboxylating) (EC 2.3.1.179, 2.3.1.41), encoded by NZ_CP035385_1_1709717_1710667 or NZ_CP035385_1_1712845_1714083 or NZ_CP035385_1_2785004_2783322 or NZ_CP035385_1_3328157_3326952 or NZ_CP035385_1_4512008_4513222. KEGG R04963; MetaNetX MNXR109254.
- NADP + D-3-Hydroxydodecanoyl-[acp] ⇌ H+ + NADPH + 3-oxododecanoyl-acp in the cytosol. (3R)-3-Hydroxydodecanoyl-[acyl-carrier-protein]:NADP+ oxidoreductase (EC 1.1.1.100), encoded by NZ_CP035385_1_1711628_1712359 or NZ_CP035385_1_2785004_2783322. KEGG R04964; MetaNetX MNXR94942.
- H2O + Decanoyl-ACP → H+ + ACP + Decanoate in the cytosol. fatty-acyl-ACP hydrolase (EC 3.1.2.14), encoded by NZ_CP035385_1_1106797_1106177. KEGG R08158; MetaNetX MNXR111735.
- H+ + NADPH + (2E)-Decenoyl-[acp] → NADP + Decanoyl-ACP in the cytosol. Decanoyl-[acyl-carrier protein]:malonyl-CoA C-acyltransferase(decarboxylating, oxoacyl- and enoyl-reducing and thioester-hydrolysing) (EC 2.3.1.86, 2.3.1.85), encoded by NZ_CP035385_1_2596320_2597096 or NZ_CP035385_1_2785004_2783322. KEGG R04962; MetaNetX MNXR109253.
- H2O + Octanoyl-ACP → H+ + ACP + octanoate in the cytosol. fatty-acyl-ACP hydrolase (EC 3.1.2.14), encoded by NZ_CP035385_1_1106797_1106177. KEGG R08157; MetaNetX MNXR111734.
- H+ + NADPH + (2E)-Octenoyl-[acp] → NADP + Octanoyl-ACP in the cytosol. Octanoyl-[acyl-carrier protein]:malonyl-CoA C-acyltransferase(decarboxylating, oxoacyl- and enoyl-reducing and thioester-hydrolysing) (EC 2.3.1.86, 2.3.1.85), encoded by NZ_CP035385_1_2596320_2597096 or NZ_CP035385_1_2785004_2783322. KEGG R04959; MetaNetX MNXR109250.
- HMA ⇌ H2O + (2E)-Tetradecenoyl-[acp] in the cytosol. (3R)-3-Hydroxypalmitoyl-[acyl-carrier-protein] hydro-lyase (EC 4.2.1.59, 4.2.1.58, 4.2.1.60, 4.2.1.61), encoded by NZ_CP035385_1_1605070_1604555 or NZ_CP035385_1_2785004_2783322 or NZ_CP035385_1_828106_828558. KEGG R04568; MetaNetX MNXR94879.
- H+ + NADH + (2E)-Tetradecenoyl-[acp] → NAD + Myristoyl-ACP in the cytosol. Tetradecanoyl-[acyl-carrier protein]:malonyl-CoA C-acyltransferase(decarboxylating, oxoacyl- and enoyl-reducing) (EC 1.3.1.9), encoded by NZ_CP035385_1_2596320_2597096 or NZ_CP035385_1_2785004_2783322. KEGG R04966; MetaNetX MNXR109255.
- H+ + Myristoyl-ACP + Malonyl-acyl-carrierprotein- → CO2 + 3-oxohexadecanoyl-acp + ACP in the cytosol. Tetradecanoyl-[acyl-carrier protein]:malonyl-[acyl-carrier-protein] C-acyltransferase (decarboxylating) (EC 2.3.1.179, 2.3.1.41), encoded by NZ_CP035385_1_1709717_1710667 or NZ_CP035385_1_1712845_1714083 or NZ_CP035385_1_2785004_2783322 or NZ_CP035385_1_3328157_3326952 or NZ_CP035385_1_4512008_4513222. KEGG R04968; MetaNetX MNXR109257.
- NADP + R-3-hydroxypalmitoyl-acyl-carrierprotein- ⇌ H+ + NADPH + 3-oxohexadecanoyl-acp in the cytosol. (3R)-3-Hydroxypalmitoyl-[acyl-carrier-protein]:NADP+ oxidoreductase (EC 1.1.1.100), encoded by NZ_CP035385_1_1711628_1712359 or NZ_CP035385_1_2785004_2783322. KEGG R04543; MetaNetX MNXR94946.
- H2O + Myristoyl-ACP → H+ + ACP + Myristic acid in the cytosol. fatty-acyl-ACP hydrolase (EC 3.1.2.14), encoded by NZ_CP035385_1_1106797_1106177. KEGG R08159; MetaNetX MNXR111736.
- H+ + NADPH + (2E)-Tetradecenoyl-[acp] → NADP + Myristoyl-ACP in the cytosol. Tetradecanoyl-[acyl-carrier protein]:malonyl-CoA C-acyltransferase(decarboxylating, oxoacyl- and enoyl-reducing and thioester-hydrolysing) (EC 2.3.1.86, 2.3.1.85), encoded by NZ_CP035385_1_2596320_2597096 or NZ_CP035385_1_2785004_2783322. KEGG R04967; MetaNetX MNXR109256.
- NADP + (R)-3-Hydroxybutanoyl-[acyl-carrier protein] ⇌ H+ + NADPH + Acetoacetyl-ACP in the cytosol. (3R)-3-Hydroxybutanoyl-[acyl-carrier protein]:NADP+ oxidoreductase (EC 1.1.1.100), encoded by NZ_CP035385_1_1711628_1712359 or NZ_CP035385_1_2785004_2783322. KEGG R04533; MetaNetX MNXR94951.
- H+ + Malonyl-acyl-carrierprotein- + Acetyl-ACP → CO2 + Acetoacetyl-ACP + ACP in the cytosol. Acyl-[acyl-carrier-protein]:malonyl-[acyl-carrier-protein] C-acyltransferase (decarboxylating) (EC 2.3.1.179, 2.3.1.41), encoded by NZ_CP035385_1_1709717_1710667 or NZ_CP035385_1_1712845_1714083 or NZ_CP035385_1_2785004_2783322 or NZ_CP035385_1_3328157_3326952 or NZ_CP035385_1_4512008_4513222. KEGG R04355; MetaNetX MNXR100912.
- H+ + NADPH + (2E)-Dodecenoyl-[acp] → NADP + Dodecanoyl-ACP in the cytosol. Dodecanoyl-[acyl-carrier protein]: malonyl-CoA C-acyltransferase(decarboxylating, oxoacyl- and enoyl-reducing and thioester-hydrolysing) (EC 2.3.1.86, 2.3.1.85), encoded by NZ_CP035385_1_2596320_2597096 or NZ_CP035385_1_2785004_2783322. KEGG R04725; MetaNetX MNXR109081.
- H+ + NADH + trans-2,3-Dehydroacyl-[acyl-carrier protein] → NAD + Acyl-[acyl-carrier protein] in the cytosol. acyl-[acyl-carrier-protein]:NAD+ oxidoreductase (EC 1.3.1.9), encoded by NZ_CP035385_1_2596320_2597096. KEGG R01403; MetaNetX MNXR106970.
- H+ + NADPH + trans-2,3-Dehydroacyl-[acyl-carrier protein] → NADP + Acyl-[acyl-carrier protein] in the cytosol. Acyl-[acyl-carrier protein]:NADP+ oxidoreductase (A-specific) (EC 1.3.1.39, 1.3.1.10), encoded by NZ_CP035385_1_2596320_2597096. KEGG R01404; MetaNetX MNXR106971.
- R-3-hydroxypalmitoyl-acyl-carrierprotein- ⇌ H2O + 2-Hexadecenoyl-[acyl-carrier protein] in the cytosol. (3R)-3-Hydroxypalmitoyl-[acyl-carrier protein] hydro-lyase (EC 4.2.1.59, 4.2.1.58, 4.2.1.60, 4.2.1.61), encoded by NZ_CP035385_1_1605070_1604555 or NZ_CP035385_1_828106_828558.
- H+ + NADH + (2E)-Octadecenoyl-[acp] → NAD + Stearoyl-[acyl-carrier protein] in the cytosol. rxn07579 (EC 1.3.1.9), encoded by NZ_CP035385_1_2596320_2597096. KEGG R07765; MetaNetX MNXR111353.
- H2O + Stearoyl-[acyl-carrier protein] → H+ + ACP + ocdca in the cytosol. RXN-9548 (EC 3.1.2.14), encoded by NZ_CP035385_1_1106797_1106177.
- H+ + NADPH + 3-oxo-cis-dodec-5-enoyl-[acyl-carrier protein] ⇌ NADP + (R)-3-hydroxy-cis-dodec-5-enoyl-[acyl-carrier protein] in the cytosol. 3-oxoacyl-[acyl-carrier-protein] reductase (n-C12:1) (EC 1.1.1.100), encoded by NZ_CP035385_1_1711628_1712359.
- (R)-3-hydroxy-cis-dodec-5-enoyl-[acyl-carrier protein] → H2O + trans-3-cis-5-dodecenoyl-[acyl-carrier protein] in the cytosol. 3-hydroxyacyl-[acyl-carrier-protein] dehydratase (n-C12:1) (EC 4.2.1.59, 4.2.1.58, 4.2.1.60, 4.2.1.61), encoded by NZ_CP035385_1_1605070_1604555 or NZ_CP035385_1_828106_828558.
- H+ + NADH + trans-3-cis-5-dodecenoyl-[acyl-carrier protein] ⇌ NAD + cis-dodec-5-enoyl-[acyl-carrier protein] in the cytosol. enoyl-[acyl-carrier-protein] reductase (NADH) (n-C12:1) (EC 1.3.1.9), encoded by NZ_CP035385_1_2596320_2597096.
- H+ + NADPH + trans-3-cis-5-dodecenoyl-[acyl-carrier protein] ⇌ NADP + cis-dodec-5-enoyl-[acyl-carrier protein] in the cytosol. enoyl-[acyl-carrier-protein] reductase (NADPH) (n-C12:1) (EC 1.3.1.39, 1.3.1.10), encoded by NZ_CP035385_1_2596320_2597096.
- H+ + NADPH + 3-oxo-cis-myristol-7-eoyl-[acyl-carrier protein] ⇌ NADP + (R)-3-hydroxy-cis-myristol-7-eoyl-[acyl-carrier protein] in the cytosol. 3-oxoacyl-[acyl-carrier-protein] reductase (n-C14:1) (EC 1.1.1.100), encoded by NZ_CP035385_1_1711628_1712359.
- (R)-3-hydroxy-cis-myristol-7-eoyl-[acyl-carrier protein] → H2O + trans-3-cis-7-myristoleoyl-[acyl-carrier protein] in the cytosol. 3-hydroxyacyl-[acyl-carrier-protein] dehydratase (n-C14:1) (EC 4.2.1.59, 4.2.1.58, 4.2.1.60, 4.2.1.61), encoded by NZ_CP035385_1_1605070_1604555 or NZ_CP035385_1_828106_828558.
- H+ + NADH + trans-3-cis-7-myristoleoyl-[acyl-carrier protein] ⇌ NAD + Tetradecenoyl-ACP in the cytosol. enoyl-[acyl-carrier-protein] reductase (NADH) (n-C14:1) (EC 1.3.1.9), encoded by NZ_CP035385_1_2596320_2597096.
- H+ + NADPH + trans-3-cis-7-myristoleoyl-[acyl-carrier protein] ⇌ NADP + Tetradecenoyl-ACP in the cytosol. enoyl-[acyl-carrier-protein] reductase (NADPH) (n-C14:1) (EC 1.3.1.39, 1.3.1.10), encoded by NZ_CP035385_1_2596320_2597096.
- H+ + NADPH + 3-oxo-cis-palm-9-eoyl-[acyl-carrier protein] ⇌ NADP + (R)-3-hydroxy-cis-palm-9-eoyl-[acyl-carrier protein] in the cytosol. 3-oxoacyl-[acyl-carrier-protein] reductase (n-C16:1) (EC 1.1.1.100), encoded by NZ_CP035385_1_1711628_1712359.
- (R)-3-hydroxy-cis-palm-9-eoyl-[acyl-carrier protein] → H2O + trans-3-cis-9-palmitoleoyl-[acyl-carrier protein] in the cytosol. 3-hydroxyacyl-[acyl-carrier-protein] dehydratase (n-C16:1) (EC 4.2.1.59, 4.2.1.58, 4.2.1.60, 4.2.1.61), encoded by NZ_CP035385_1_1605070_1604555 or NZ_CP035385_1_828106_828558.
- H+ + NADH + trans-3-cis-9-palmitoleoyl-[acyl-carrier protein] ⇌ NAD + Hexadecenoyl-ACP in the cytosol. enoyl-[acyl-carrier-protein] reductase (NADH) (n-C16:1) (EC 1.3.1.9), encoded by NZ_CP035385_1_2596320_2597096.
- H+ + NADPH + trans-3-cis-9-palmitoleoyl-[acyl-carrier protein] ⇌ NADP + Hexadecenoyl-ACP in the cytosol. enoyl-[acyl-carrier-protein] reductase (NADPH) (n-C16:1) (EC 1.3.1.39, 1.3.1.10), encoded by NZ_CP035385_1_2596320_2597096.
- H+ + NADPH + 3-Oxooctadecanoyl-[acyl-carrier protein] ⇌ NADP + R-3-Hydroxyoctadecanoyl-acyl-carrierprotein- in the cytosol. 3-oxoacyl-[acyl-carrier-protein] reductase (n-C18:0) (EC 1.1.1.100), encoded by NZ_CP035385_1_1711628_1712359.
- R-3-Hydroxyoctadecanoyl-acyl-carrierprotein- → H2O + trans-octadec-2-enoyl-[acyl-carrier protein] in the cytosol. 3-hydroxyacyl-[acyl-carrier-protein] dehydratase (n-C18:0) (EC 4.2.1.59, 4.2.1.58, 4.2.1.60, 4.2.1.61), encoded by NZ_CP035385_1_1605070_1604555 or NZ_CP035385_1_828106_828558. KEGG R07764; MetaNetX MNXR94883.
- H+ + NADPH + 3-oxo-cis-vacc-11-enoyl-[acyl-carrier protein] ⇌ NADP + (R)-3-hydroxy-cis-vacc-11-enoyl-[acyl-carrier protein] in the cytosol. 3-oxoacyl-[acyl-carrier-protein] reductase (n-C18:1) (EC 1.1.1.100), encoded by NZ_CP035385_1_1711628_1712359.
- (R)-3-hydroxy-cis-vacc-11-enoyl-[acyl-carrier protein] → H2O + trans-3-cis-11-vacceoyl-[acyl-carrier protein] in the cytosol. 3-hydroxyacyl-[acyl-carrier-protein] dehydratase (n-C18:1) (EC 4.2.1.59, 4.2.1.58, 4.2.1.60, 4.2.1.61), encoded by NZ_CP035385_1_1605070_1604555 or NZ_CP035385_1_828106_828558.
- H+ + NADH + trans-3-cis-11-vacceoyl-[acyl-carrier protein] ⇌ NAD + Octadecenoyl-ACP in the cytosol. enoyl-[acyl-carrier-protein] reductase (NADH) (n-C18:1) (EC 1.3.1.9), encoded by NZ_CP035385_1_2596320_2597096.
- H+ + NADPH + trans-3-cis-11-vacceoyl-[acyl-carrier protein] ⇌ NADP + Octadecenoyl-ACP in the cytosol. enoyl-[acyl-carrier-protein] reductase (NADPH) (n-C18:1) (EC 1.3.1.39, 1.3.1.10), encoded by NZ_CP035385_1_2596320_2597096.
- H2O + Octadecanoyl-ACP → H+ + ACP + ocdca in the cytosol. fatty-acyl-ACP hydrolase (EC 3.1.2.14), encoded by NZ_CP035385_1_1106797_1106177.